Transport in an organism or community that the file does not name
Subsystem of 143 (SBRG/bigg_models), a genome-scale metabolic model of an organism or community that the file does not name. It holds 22 reactions and 15 genes.

1. Octadecenoate transport via proton symport
   H+ [periplasm] + octadecenoate (n-C18:1) [periplasm] => octadecenoate (n-C18:1) [cytosol] + H+ [cytosol]
   Genes: ECP_2383

2. GLYBt6pp
   H+ [periplasm] + Glycine betaine [periplasm] <=> Glycine betaine [cytosol] + H+ [cytosol]
   Genes: ECP_4354

3. Hexadecanoate transport via proton symport
   H+ [periplasm] + Hexadecanoate (n-C16:0) [periplasm] => Hexadecanoate (n-C16:0) [cytosol] + H+ [cytosol]
   Genes: ECP_2382

4. 1-deoxy-d-xyluose transport
   1-deoxy-D-xylulose [extracellular] <=> 1-deoxy-D-xylulose [periplasm]
   Genes: ECP_0270 or ECP_1402 or ECP_2258

5. Chitobiose transport via PTS
   Chitobiose [periplasm] + Phosphoenolpyruvate [cytosol] => Pyruvate [cytosol] + chitobiose-6-phosphate [cytosol]
   Genes: ECP_1682 and ECP_1684 and ECP_1683 and ECP_2439 and ECP_2440 Closed in the default model.

6. Nicotinamide riboside transport
   N-Ribosylnicotinamide [periplasm] => N-Ribosylnicotinamide [cytosol]
   Genes: ECP_0762

7. Octadecanoate transport via proton symport
   H+ [periplasm] + octadecanoate (n-C18:0) [periplasm] => octadecanoate (n-C18:0) [cytosol] + H+ [cytosol]
   Genes: ECP_2383

8. L-gulonate transport
   L-gulonate [extracellular] <=> L-gulonate [periplasm]
   Genes: ECP_0270 or ECP_1402 or ECP_2258

9. Tetradecanoate transport via proton symport
   tetradecanoate (n-C14:0) [periplasm] + H+ [periplasm] => tetradecanoate (n-C14:0) [cytosol] + H+ [cytosol]
   Genes: ECP_2384

10. Dodecanoate transport via proton symport
   H+ [periplasm] + Dodecanoate (n-C12:0) [periplasm] => Dodecanoate (n-C12:0) [cytosol] + H+ [cytosol]
   Genes: ECP_2384

11. Myo-inositol transport
   H+ [periplasm] + myo-Inositol [periplasm] => myo-Inositol [cytosol] + H+ [cytosol]

12. INSTt2r
   myo-Inositol [extracellular] + H+ [extracellular] <=> myo-Inositol [cytosol] + H+ [cytosol]

13. Tricarballylate transport into periplasm
   tricarballylate [extracellular] => tricarballylate [periplasm]

14. L-leucine transport in via sodium symport
   L-Leucine [periplasm] + Sodium [periplasm] <=> Sodium [cytosol] + L-Leucine [cytosol]
   Genes: ECP_0460

15. 4-hydroxy-L-threonine transport
   4-Hydroxy-L-threonine [extracellular] <=> 4-Hydroxy-L-threonine [periplasm]
   Genes: ECP_0270 or ECP_1402 or ECP_2258

16. Cyanate transport via proton symport (periplasm)
   Cyanate [periplasm] + H+ [periplasm] => Cyanate [cytosol] + H+ [cytosol]

17. S-methylmethionine permease (periplasm)
   S-Methyl-L-methionine [periplasm] + H+ [periplasm] => H+ [cytosol] + S-Methyl-L-methionine [cytosol]

18. 2-O-alpha-mannosyl-D-glycerate transport via PEP:Pyr PTS (periplasm)
   2(alpha-D-Mannosyl)-D-glycerate [periplasm] + Phosphoenolpyruvate [cytosol] => Pyruvate [cytosol] + 2(alpha-D-Mannosyl-6-phosphate)-D-glycerate [cytosol]

19. 3-hydroxycinnamic acid transport via proton symport, reversible (periplasm)
   H+ [periplasm] + 3-hydroxycinnamic acid [periplasm] <=> H+ [cytosol] + 3-hydroxycinnamic acid [cytosol]

20. Psicoselysine transport via proton symport (periplasm)
   H+ [periplasm] + psicoselysine [periplasm] => H+ [cytosol] + psicoselysine [cytosol]

21. Indole transport via proton symport, irreversible (periplasm)
   Indole [cytosol] + H+ [cytosol] => Indole [periplasm] + H+ [periplasm]
   Genes: ECP_0524

22. 3-(3-hydroxyphenyl)propionate transport via proton symport, reversible (periplasm)
   3-(3-hydroxy-phenyl)propionate [periplasm] + H+ [periplasm] <=> H+ [cytosol] + 3-(3-hydroxy-phenyl)propionate [cytosol]

Genes: ECP_2383, ECP_4354, ECP_2382, ECP_0270, ECP_1402, ECP_2258, ECP_1682, ECP_1684, ECP_1683, ECP_2439, ECP_2440, ECP_0762, ECP_2384, ECP_0460, ECP_0524